One subsystem of SRR9205995.asm1 (Gibbons-Lab/2021_microbiome_course_data), a genome-scale metabolic model of an organism or community that the file does not name: 6 reactions.
The model file names no subsystems; reactions are grouped by the subsystem or pathway that their identifiers have in BiGG, VMH, KEGG or MetaCyc, so a group may be only a fragment of its pathway.

1. Betaine-aldehyde dehydrogenase, EC 1.2.1.8
   Betaine aldehyde + H2O + NADP+ -> Glycine betaine + 2 H+ + NADPH  (cytosol)

2. CHOLINE-SULFATASE-RXN, EC 3.1.6.6
   Choline sulfate + H2O -> Choline + H+ + Sulfate  (cytosol)

3. Carnitine 3 dehydrogenase
   L-Carnitine + NAD+ -> 3 dehydrocarnitine + H+ + NADH  (cytosol)

4. 3 oxoacid CoA transferase  Succinyl CoA dehydrocarnitine
   3 dehydrocarnitine + Succinyl-CoA -> 3 dehydrocarnitine coenzyme A + Succinate  (cytosol)

5. Glycine betaine CoA C acetyltransferase
   CoA + 3 dehydrocarnitine coenzyme A <-> Acetyl-CoA + Glycine betaine coenzyme A  (cytosol)

6. Glycine betaine CoA thioesterase
   Glycine betaine coenzyme A + H2O -> CoA + Glycine betaine + H+  (cytosol)

Subsystem: Alternate Carbon and Nitrogen source, Amines and Polyamines Metabolism